Lactobacillus sp. UBA5804 (Tjmoutinho/Lactobacillus): Glycerophospholipid metabolism
Organism: Lactobacillus sp. UBA5804
5 reactions and 4 genes.
The model file names no subsystems; reactions are grouped by the subsystem or pathway that their identifiers have in BiGG, VMH, KEGG or MetaCyc, so a group may be only a fragment of its pathway.

1. sn-Glycerol-3-phosphate:NADP+ 2-oxidoreductase, EC 1.1.1.94
   NADP + Glycerol-3-phosphate <=> NADPH + H+ + Glycerone-phosphate  (cytosol)
   Genes: 1946728_._3_._peg_._374 or 1946728_._3_._peg_._374

2. sn-Glycerol-3-phosphate:NAD+ 2-oxidoreductase, EC 1.1.1.8, 1.1.1.94
   NAD + Glycerol-3-phosphate <=> NADH + H+ + Glycerone-phosphate  (cytosol)
   Genes: 1946728_._3_._peg_._374 or 1946728_._3_._peg_._374

3. CTP:ethanolamine-phosphate cytidylyltransferase, EC 2.7.7.14
   CTP + Phosphoethanolamine <=> PPi + CDPethanolamine  (cytosol)
   Genes: 1946728_._3_._peg_._386

4. ATP:choline phosphotransferase, EC 2.7.1.32
   ATP + Choline <=> ADP + H+ + Phosphocholine  (cytosol)
   Genes: 1946728_._3_._peg_._110

5. CTP:sn-glycerol-3-phosphate cytidylyltransferase, EC 2.7.7.39
   CTP + Glycerol-3-phosphate <=> PPi + CDPglycerol  (cytosol)
   Genes: 1946728_._3_._peg_._1110